Pathway: Metabolic pathways - Plautia stali symbiont (part 3 of 8)
KEGG pathway psts01100
Organism: Plautia stali symbiont (Prokaryotes > Bacteria > Enterobacteria > unclassified Enterobacteriaceae)
Genes are placed on KEGG's reference pathway by orthology. The organism may not use every step.
Only part of this genome's gene assignments is listed here.

## Lycopene biosynthesis, geranylgeranyl-PP => lycopene (module M00097, complete in this genome)
Step 1: Geranylgeranyl diphosphate <=> Prephytoene diphosphate. 2 Geranylgeranyl diphosphate <=> Diphosphate + Prephytoene diphosphate (R02065, EC 2.5.1.32). Catalysed by 15-cis-phytoene synthase: E05_04190.
Step 2: Prephytoene diphosphate <=> 15-cis-Phytoene. Prephytoene diphosphate <=> Diphosphate + 15-cis-Phytoene (R04218, EC 2.5.1.32). Catalysed by 15-cis-phytoene synthase: E05_04190.
Step 3: 15-cis-Phytoene <=> 15,9'-dicis-Phytofluene. Reaction R09653.
Step 4: 15,9'-dicis-Phytofluene <=> 9,15,9'-tricis-zeta-Carotene. Reaction R09654.
Step 5: 9,15,9'-tricis-zeta-Carotene <=> 9,9'-dicis-zeta-Carotene. Reaction R09655.
Step 6: 9,9'-dicis-zeta-Carotene <=> 7,9,9'-tricis-Neurosporene. Reaction R09656.
Step 7: 7,9,9'-tricis-Neurosporene <=> 7,9,7',9'-tetracis-Lycopene. Reaction R09658.
Step 8: 7,9,7',9'-tetracis-Lycopene <=> Lycopene. Reaction R07512.
Step 9: From the product of step 2: 15-cis-Phytoene <=> all-trans-Phytofluene. 15-cis-Phytoene + Acceptor <=> all-trans-Phytofluene + Reduced acceptor (R09692, EC 1.3.99.28, 1.3.99.29, 1.3.99.31). Catalysed by phytoene desaturase: E05_04200.
Step 10: all-trans-Phytofluene <=> all-trans-zeta-Carotene. all-trans-Phytofluene + Acceptor <=> all-trans-zeta-Carotene + Reduced acceptor (R04787, EC 1.3.99.28, 1.3.99.29, 1.3.99.31). Catalysed by phytoene desaturase: E05_04200.
Step 11: all-trans-zeta-Carotene <=> all-trans-Neurosporene. all-trans-zeta-Carotene + Reduced acceptor + Oxygen <=> all-trans-Neurosporene + 2 H2O + Acceptor (R04798, EC 1.3.99.26, 1.3.99.28, 1.3.99.31). Catalysed by phytoene desaturase: E05_04200.
Step 12: all-trans-Neurosporene <=> Lycopene. all-trans-Neurosporene + Reduced acceptor + Oxygen <=> Lycopene + Acceptor + 2 H2O (R04800, EC 1.3.99.26, 1.3.99.31). Catalysed by phytoene desaturase: E05_04200.

## Trehalose biosynthesis, D-glucose-1P => trehalose (module M00565, complete in this genome)
Step 1: D-Glucose 1-phosphate <=> ADP-glucose. ATP + D-Glucose 1-phosphate <=> Diphosphate + ADP-glucose (R00948, EC 2.7.7.27). Catalysed by glucose-1-phosphate adenylyltransferase: E05_21520.
Step 2: ADP-glucose <=> Amylose. ADP-glucose + Amylose <=> ADP + Amylose (R02421, EC 2.4.1.21). Catalysed by starch synthase: E05_21530.
Step 3: Amylose <=> Starch (R02110, EC 2.4.1.18). Catalysed by 1,4-alpha-glucan branching enzyme: E05_21490.
Step 4: Starch <=> Maltodextrin. Starch + n H2O <=> (n+1) Maltodextrin (R11261, EC 3.2.1.68). Catalysed by isoamylase: E05_43830.
Step 5: Maltodextrin <=> 1-alpha-D-[(1->4)-alpha-D-Glucosyl](n-1)-alpha-D-glucopyranoside (R01824, EC 5.4.99.15). Catalysed by (1->4)-alpha-D-glucan 1-alpha-D-glucosylmutase: E05_43840.
Step 6: 1-alpha-D-[(1->4)-alpha-D-Glucosyl](n-1)-alpha-D-glucopyranoside <=> alpha,alpha-Trehalose. 1-alpha-D-[(1->4)-alpha-D-Glucosyl](n-1)-alpha-D-glucopyranoside + H2O <=> alpha,alpha-Trehalose + Maltodextrin (R11256, EC 3.2.1.141). Catalysed by maltooligosyltrehalose trehalohydrolase: treZ (E05_43860).

## Shikimate pathway, phosphoenolpyruvate + erythrose-4P => chorismate (module M00022, complete in this genome)
Step 1: Phosphoenolpyruvate + D-Erythrose 4-phosphate <=> 2-Dehydro-3-deoxy-D-arabino-heptonate 7-phosphate. Phosphoenolpyruvate + D-Erythrose 4-phosphate + H2O <=> 2-Dehydro-3-deoxy-D-arabino-heptonate 7-phosphate + Orthophosphate (R01826, EC 2.5.1.54). Catalysed by 3-deoxy-7-phosphoheptulonate synthase: E05_25230.
Step 2: 2-Dehydro-3-deoxy-D-arabino-heptonate 7-phosphate <=> 3-Dehydroquinate. 2-Dehydro-3-deoxy-D-arabino-heptonate 7-phosphate <=> 3-Dehydroquinate + Orthophosphate (R03083, EC 4.2.3.4). Catalysed by 3-dehydroquinate synthase: E05_41300.
Step 3: 3-Dehydroquinate <=> 3-Dehydroshikimate. Reaction R03084.
Step 4: 3-Dehydroshikimate <=> Shikimate. Shikimate + NADP+ <=> 3-Dehydroshikimate + NADPH + H+ (R02413, EC 1.1.1.25). Catalysed by shikimate dehydrogenase: E05_40310.
Step 5: Shikimate <=> Shikimate 3-phosphate. Reaction R02412.
Step 6: Shikimate 3-phosphate <=> 5-O-(1-Carboxyvinyl)-3-phosphoshikimate. Phosphoenolpyruvate + Shikimate 3-phosphate <=> Orthophosphate + 5-O-(1-Carboxyvinyl)-3-phosphoshikimate (R03460, EC 2.5.1.19). Catalysed by 3-phosphoshikimate 1-carboxyvinyltransferase: E05_10550.
Step 7: 5-O-(1-Carboxyvinyl)-3-phosphoshikimate <=> Chorismate. 5-O-(1-Carboxyvinyl)-3-phosphoshikimate <=> Chorismate + Orthophosphate (R01714, EC 4.2.3.5). Catalysed by chorismate synthase: E05_22730.

## Ornithine biosynthesis, glutamate => ornithine (module M00028, complete in this genome)
Step 1: L-Glutamate <=> N-Acetyl-L-glutamate. Acetyl-CoA + L-Glutamate <=> CoA + N-Acetyl-L-glutamate (R00259, EC 2.3.1.1). Catalysed by amino-acid N-acetyltransferase: E05_46490.
Step 2: N-Acetyl-L-glutamate <=> N-Acetyl-L-glutamate 5-phosphate. ATP + N-Acetyl-L-glutamate <=> ADP + N-Acetyl-L-glutamate 5-phosphate (R02649, EC 2.7.2.8). Catalysed by acetylglutamate kinase: argB (E05_31260).
Step 3: N-Acetyl-L-glutamate 5-phosphate <=> N-Acetyl-L-glutamate 5-semialdehyde. N-Acetyl-L-glutamate 5-semialdehyde + Orthophosphate + NADP+ <=> N-Acetyl-L-glutamate 5-phosphate + NADPH + H+ (R03443, EC 1.2.1.38). Catalysed by N-acetyl-gamma-glutamyl-phosphate reductase: E05_31250.
Step 4: N-Acetyl-L-glutamate 5-semialdehyde <=> N-Acetylornithine. N-Acetylornithine + 2-Oxoglutarate <=> N-Acetyl-L-glutamate 5-semialdehyde + L-Glutamate (R02283, EC 2.6.1.11). Catalysed by acetylornithine/N-succinyldiaminopimelate aminotransferase: E05_41080.
Step 5: N-Acetylornithine <=> L-Ornithine. N-Acetylornithine + H2O <=> Acetate + L-Ornithine (R00669, EC 3.5.1.16). Catalysed by acetylornithine deacetylase: E05_05360, E05_24670, E05_31240.

## Pyrimidine ribonucleotide biosynthesis, UMP => UDP/UTP,CDP/CTP (module M00052, complete in this genome)
Step 1: UMP <=> UDP. ATP + UMP <=> ADP + UDP (R00158, EC 2.7.4.22). Catalysed by uridylate kinase: E05_03010.
Step 2: UDP <=> UTP. ATP + UDP <=> ADP + UTP (R00156, EC 2.7.4.6). Catalysed by nucleoside-diphosphate kinase: E05_26730.
Step 3: UTP <=> CTP. ATP + UTP + Ammonia <=> ADP + Orthophosphate + CTP (R00571, EC 6.3.4.2). Catalysed by CTP synthase: E05_46140. Alternatively: ATP + UTP + L-Glutamine + H2O <=> ADP + Orthophosphate + CTP + L-Glutamate (R00573, EC 6.3.4.2). Catalysed by CTP synthase: E05_46140.
Step 4: CTP <=> CDP. ATP + CDP <=> ADP + CTP (R00570, EC 2.7.4.6). Catalysed by nucleoside-diphosphate kinase: E05_26730.

## Glucuronate degradation, glucuronate => pyruvate + glyceraldehyde-3P (module M00061, complete in this genome)
Step 1: D-Glucuronate <=> D-Fructuronate (R01482, EC 5.3.1.12). Catalysed by glucuronate isomerase: E05_14130.
Step 2: D-Fructuronate <=> D-Mannonate. D-Mannonate + NAD+ <=> D-Fructuronate + NADH + H+ (R02454, EC 1.1.1.57). Catalysed by fructuronate reductase: E05_03250.
Step 3: D-Mannonate <=> 2-Dehydro-3-deoxy-D-gluconate. D-Mannonate <=> 2-Dehydro-3-deoxy-D-gluconate + H2O (R05606, EC 4.2.1.8). Catalysed by mannonate dehydratase: E05_35860.
Step 4: 2-Dehydro-3-deoxy-D-gluconate <=> 2-Dehydro-3-deoxy-6-phospho-D-gluconate. ATP + 2-Dehydro-3-deoxy-D-gluconate <=> ADP + 2-Dehydro-3-deoxy-6-phospho-D-gluconate (R01541, EC 2.7.1.45). Catalysed by 2-dehydro-3-deoxygluconokinase: E05_20890.
Step 5: 2-Dehydro-3-deoxy-6-phospho-D-gluconate <=> Pyruvate + D-Glyceraldehyde 3-phosphate. 2-Dehydro-3-deoxy-6-phospho-D-gluconate <=> D-Glyceraldehyde 3-phosphate + Pyruvate (R05605, EC 4.1.2.14). Catalysed by 2-dehydro-3-deoxyphosphogluconate aldolase / (4S)-4-hydroxy-2-oxoglutarate aldolase: E05_14790.

## ADP-LDmanHep biosynthesis, sedoheptulose-7P => ADP-LDmanHep (module M00064, complete in this genome)
Step 1: Sedoheptulose 7-phosphate <=> D-glycero-beta-D-manno-Heptose 7-phosphate (R05645, EC 5.3.1.28). Catalysed by D-sedoheptulose 7-phosphate isomerase: E05_47290.
Step 2: D-glycero-beta-D-manno-Heptose 7-phosphate <=> D-glycero-beta-D-manno-Heptose 1,7-bisphosphate. ATP + D-glycero-beta-D-manno-Heptose 7-phosphate <=> ADP + D-glycero-beta-D-manno-Heptose 1,7-bisphosphate (R05646, EC 2.7.1.167). Catalysed by D-beta-D-heptose 7-phosphate kinase / D-beta-D-heptose 1-phosphate adenosyltransferase: E05_34450.
Step 3: D-glycero-beta-D-manno-Heptose 1,7-bisphosphate <=> D-glycero-beta-D-manno-Heptose 1-phosphate. D-glycero-beta-D-manno-Heptose 1,7-bisphosphate + H2O <=> D-glycero-beta-D-manno-Heptose 1-phosphate + Orthophosphate (R05647, EC 3.1.3.82). Catalysed by D-glycero-D-manno-heptose 1,7-bisphosphate phosphatase: E05_03540.
Step 4: D-glycero-beta-D-manno-Heptose 1-phosphate <=> ADP-D-glycero-beta-D-manno-heptose. ATP + D-glycero-beta-D-manno-Heptose 1-phosphate <=> Diphosphate + ADP-D-glycero-beta-D-manno-heptose (R05644, EC 2.7.7.70). Catalysed by D-beta-D-heptose 7-phosphate kinase / D-beta-D-heptose 1-phosphate adenosyltransferase: E05_34450.
Step 5: ADP-D-glycero-beta-D-manno-heptose <=> ADP-L-glycero-beta-D-manno-heptose (R05176, EC 5.1.3.20). Catalysed by ADP-L-glycero-D-manno-heptose 6-epimerase: E05_31590.

## NAD biosynthesis, aspartate => quinolinate => NAD (module M00115, complete in this genome)
Step 1: L-Aspartate <=> Iminoaspartate. L-Aspartate + Oxygen <=> Iminoaspartate + Hydrogen peroxide (R00481, EC 1.4.3.16). Catalysed by L-aspartate oxidase: E05_27340.
Step 2: Iminoaspartate <=> Quinolinate. Quinolinate + 2 H2O + Orthophosphate <=> Iminoaspartate + Glycerone phosphate (R04292, EC 2.5.1.72). Catalysed by quinolinate synthase: E05_08390.
Step 3: Quinolinate <=> Nicotinate D-ribonucleotide. Nicotinate D-ribonucleotide + Diphosphate + CO2 <=> Quinolinate + 5-Phospho-alpha-D-ribose 1-diphosphate (R03348, EC 2.4.2.19). Catalysed by nicotinate-nucleotide pyrophosphorylase (carboxylating): E05_02270.
Step 4: Nicotinate D-ribonucleotide <=> Deamino-NAD+. ATP + Nicotinate D-ribonucleotide <=> Diphosphate + Deamino-NAD+ (R03005, EC 2.7.7.1, 2.7.7.18). Catalysed by nicotinate-nucleotide adenylyltransferase: E05_07630; HTH-type transcriptional regulator, transcriptional repressor of NAD biosynthesis genes: E05_33930.
Step 5: Deamino-NAD+ <=> NAD+. ATP + Deamino-NAD+ + Ammonia <=> AMP + Diphosphate + NAD+ (R00189, EC 6.3.1.5). Catalysed by NAD+ synthase: E05_12150.

## Coenzyme A biosynthesis, pantothenate => CoA (module M00120, complete in this genome)
Step 1: Pantothenate <=> D-4'-Phosphopantothenate. ATP + Pantothenate <=> ADP + D-4'-Phosphopantothenate (R03018, EC 2.7.1.33). Catalysed by type I pantothenate kinase: E05_01050.
Step 2: D-4'-Phosphopantothenate <=> (R)-4'-Phosphopantothenoyl-L-cysteine. CTP + D-4'-Phosphopantothenate + L-Cysteine <=> CMP + Diphosphate + (R)-4'-Phosphopantothenoyl-L-cysteine (R04231, EC 6.3.2.5). Catalysed by phosphopantothenoylcysteine decarboxylase / phosphopantothenate---cysteine ligase: E05_31410.
Step 3: (R)-4'-Phosphopantothenoyl-L-cysteine <=> Pantetheine 4'-phosphate. (R)-4'-Phosphopantothenoyl-L-cysteine <=> Pantetheine 4'-phosphate + CO2 (R03269, EC 4.1.1.36). Catalysed by phosphopantothenoylcysteine decarboxylase / phosphopantothenate---cysteine ligase: E05_31410.
Step 4: Pantetheine 4'-phosphate <=> Dephospho-CoA. ATP + Pantetheine 4'-phosphate <=> Diphosphate + Dephospho-CoA (R03035, EC 2.7.7.3). Catalysed by pantetheine-phosphate adenylyltransferase: E05_31460.
Step 5: Dephospho-CoA <=> CoA. ATP + Dephospho-CoA <=> ADP + CoA (R00130, EC 2.7.1.24). Catalysed by dephospho-CoA kinase: E05_02180.

## Galacturonate degradation, bacteria, galacturonate => pyruvate + glyceraldehyde-3P (module M00631, complete in this genome)
Step 1: D-Galacturonate <=> D-Tagaturonate (R01983, EC 5.3.1.12). Catalysed by glucuronate isomerase: E05_14130.
Step 2: D-Tagaturonate <=> D-Altronate. D-Altronate + NAD+ <=> D-Tagaturonate + NADH + H+ (R02555, EC 1.1.1.58). Catalysed by tagaturonate reductase: E05_17660.
Step 3: D-Altronate <=> 2-Dehydro-3-deoxy-D-gluconate. D-Altronate <=> 2-Dehydro-3-deoxy-D-gluconate + H2O (R01540, EC 4.2.1.7). Catalysed by altronate hydrolase: E05_17640.
Step 4: 2-Dehydro-3-deoxy-D-gluconate <=> 2-Dehydro-3-deoxy-6-phospho-D-gluconate. Reaction R01541 (E05_20890), as in step 4 of module M00061.
Step 5: 2-Dehydro-3-deoxy-6-phospho-D-gluconate <=> Pyruvate + D-Glyceraldehyde 3-phosphate. Reaction R05605 (E05_14790), as in step 5 of module M00061.

## Arginine succinyltransferase pathway, arginine => glutamate (module M00879, complete in this genome)
Step 1: L-Arginine <=> N2-Succinyl-L-arginine. Succinyl-CoA + L-Arginine <=> CoA + N2-Succinyl-L-arginine (R00832, EC 2.3.1.109). Catalysed by arginine N-succinyltransferase: E05_12080.
Step 2: N2-Succinyl-L-arginine <=> N2-Succinyl-L-ornithine. N2-Succinyl-L-arginine + 2 H2O <=> N2-Succinyl-L-ornithine + CO2 + 2 Ammonia (R04189, EC 3.5.3.23). Catalysed by succinylarginine dihydrolase: E05_12100.
Step 3: N2-Succinyl-L-ornithine <=> N-Succinyl-L-glutamate 5-semialdehyde. N2-Succinyl-L-ornithine + 2-Oxoglutarate <=> N-Succinyl-L-glutamate 5-semialdehyde + L-Glutamate (R04217, EC 2.6.1.81). Catalysed by succinylornithine aminotransferase: E05_12070.
Step 4: N-Succinyl-L-glutamate 5-semialdehyde <=> N-Succinyl-L-glutamate. N-Succinyl-L-glutamate 5-semialdehyde + NAD+ + H2O <=> N-Succinyl-L-glutamate + NADH + H+ (R05049, EC 1.2.1.71). Catalysed by succinylglutamic semialdehyde dehydrogenase: E05_12090.
Step 5: N-Succinyl-L-glutamate <=> L-Glutamate. N-Succinyl-L-glutamate + H2O <=> L-Glutamate + Succinate (R00411, EC 3.5.1.96). Catalysed by succinylglutamate desuccinylase: E05_12110.

## Molybdenum cofactor biosynthesis, GTP => molybdenum cofactor (module M00880, complete in this genome)
Step 1: GTP <=> (8S)-3',8-Cyclo-7,8-dihydroguanosine 5'-triphosphate. GTP + S-Adenosyl-L-methionine + Reduced acceptor <=> (8S)-3',8-Cyclo-7,8-dihydroguanosine 5'-triphosphate + 5'-Deoxyadenosine + L-Methionine + Acceptor (R09394, EC 4.1.99.22). Catalysed by GTP 3',8-cyclase: E05_08720.
Step 2: (8S)-3',8-Cyclo-7,8-dihydroguanosine 5'-triphosphate <=> Precursor Z. (8S)-3',8-Cyclo-7,8-dihydroguanosine 5'-triphosphate + H2O <=> Precursor Z + Diphosphate (R11372, EC 4.6.1.17). Catalysed by cyclic pyranopterin monophosphate synthase: E05_08740.
Step 3: Precursor Z <=> Molybdopterin. Precursor Z + 2 Thiocarboxy-[sulfur-carrier protein] <=> Molybdopterin + 2 Sulfur-carrier protein (R09395, EC 2.8.1.12). Catalysed by molybdopterin synthase catalytic subunit: E05_08760.
Step 4: Molybdopterin <=> Adenylated molybdopterin. ATP + Molybdopterin <=> Diphosphate + Adenylated molybdopterin (R09726, EC 2.7.7.75). Catalysed by molybdopterin adenylyltransferase: E05_08730; molybdopterin adenylyltransferase: E05_39620.
Step 5: Adenylated molybdopterin <=> Molybdoenzyme molybdenum cofactor. Adenylated molybdopterin + Molybdate <=> Molybdoenzyme molybdenum cofactor + AMP + H2O (R09735, EC 2.10.1.1). Catalysed by molybdopterin molybdotransferase: E05_09740.

## Pyrimidine deoxyribonucleotide biosynthesis, UDP => dTTP (module M00938, complete in this genome)
Step 1: UDP <=> dUDP. Reaction R02018.
Step 2: dUDP <=> dUTP. ATP + dUDP <=> ADP + dUTP (R02331, EC 2.7.4.6). Catalysed by nucleoside-diphosphate kinase: E05_26730.
Step 3: dUTP <=> dUMP. dUTP + H2O <=> dUMP + Diphosphate (R02100, EC 3.6.1.23). Catalysed by dUTP diphosphatase: E05_31390.
Step 4: dUMP <=> dTMP. dUMP + 5,10-Methylenetetrahydrofolate <=> Dihydrofolate + dTMP (R02101, EC 2.1.1.45). Catalysed by thymidylate synthase: E05_46590.
Step 5: dTMP <=> dTDP. ATP + dTMP <=> ADP + dTDP (R02094, EC 2.7.4.9). Catalysed by dTMP kinase: E05_36740.
Step 6: dTDP <=> dTTP. ATP + dTDP <=> ADP + dTTP (R02093, EC 2.7.4.6). Catalysed by nucleoside-diphosphate kinase: E05_26730.

## Pyrimidine degradation, uracil => 3-hydroxypropanoate (module M00939, complete in this genome)
Step 1: Uracil <=> (Z)-3-Ureidoacrylate peracid. Uracil + Reduced FMN + Oxygen <=> (Z)-3-Ureidoacrylate peracid + FMN (R09936, EC 1.14.99.46). Catalysed by pyrimidine oxygenase: E05_37920; flavin reductase: E05_28760.
Step 2: (Z)-3-Ureidoacrylate peracid <=> (Z)-3-Peroxyaminoacrylate. (Z)-3-Ureidoacrylate peracid + H2O <=> (Z)-3-Peroxyaminoacrylate + Carbamate (R09947, EC 3.5.1.110). Catalysed by ureidoacrylate peracid hydrolase: E05_37930.
Step 3: (Z)-3-Peroxyaminoacrylate <=> Aminoacrylate (R09982). Catalysed by aminoacrylate peracid reductase: E05_37940.
Step 4: Aminoacrylate <=> 3-Oxopropanoate. Aminoacrylate + H2O <=> 3-Oxopropanoate + Ammonia (R09983, EC 3.5.1.-). Catalysed by aminoacrylate hydrolase: E05_37960.
Step 5: 3-Oxopropanoate <=> 3-Hydroxypropanoate. 3-Hydroxypropanoate + NADP+ <=> 3-Oxopropanoate + NADPH + H+ (R09289, EC 1.1.1.-). Catalysed by 3-hydroxypropanoate dehydrogenase: E05_28740; 3-hydroxy acid dehydrogenase / malonic semialdehyde reductase: E05_16580.

## Adenine ribonucleotide biosynthesis, IMP => ADP,ATP (module M00049, complete in this genome)
Step 1: IMP <=> N6-(1,2-Dicarboxyethyl)-AMP. GTP + IMP + L-Aspartate <=> GDP + Orthophosphate + N6-(1,2-Dicarboxyethyl)-AMP (R01135, EC 6.3.4.4). Catalysed by adenylosuccinate synthase: purA (E05_29860).
Step 2: N6-(1,2-Dicarboxyethyl)-AMP <=> AMP. N6-(1,2-Dicarboxyethyl)-AMP <=> Fumarate + AMP (R01083, EC 4.3.2.2). Catalysed by adenylosuccinate lyase: E05_36400.
Step 3: AMP <=> ADP. ATP + AMP <=> 2 ADP (R00127, EC 2.7.4.3). Catalysed by adenylate kinase: E05_48310.
Step 4: ADP <=> ATP. ATP + NDP <=> ADP + Nucleoside triphosphate (R00331, EC 2.7.4.6). Catalysed by nucleoside-diphosphate kinase: E05_26730.

## CMP-KDO biosynthesis, ribulose-5P => CMP-KDO (module M00063, complete in this genome)
Step 1: D-Ribulose 5-phosphate <=> D-Arabinose 5-phosphate. D-Arabinose 5-phosphate <=> D-Ribulose 5-phosphate (R01530, EC 5.3.1.13). Catalysed by arabinose-5-phosphate isomerase: E05_19590.
Step 2: D-Arabinose 5-phosphate <=> 3-Deoxy-D-manno-octulosonate 8-phosphate. 3-Deoxy-D-manno-octulosonate 8-phosphate + Orthophosphate <=> Phosphoenolpyruvate + D-Arabinose 5-phosphate + H2O (R03254, EC 2.5.1.55). Catalysed by 2-dehydro-3-deoxyphosphooctonate aldolase (KDO 8-P synthase): kdsA (E05_14280).
Step 3: 3-Deoxy-D-manno-octulosonate 8-phosphate <=> 3-Deoxy-D-manno-octulosonate. 3-Deoxy-D-manno-octulosonate 8-phosphate + H2O <=> 3-Deoxy-D-manno-octulosonate + Orthophosphate (R03350, EC 3.1.3.45). Catalysed by 3-deoxy-D-manno-octulosonate 8-phosphate phosphatase (KDO 8-P phosphatase): E05_19600.
Step 4: 3-Deoxy-D-manno-octulosonate <=> CMP-3-deoxy-D-manno-octulosonate. CTP + 3-Deoxy-D-manno-octulosonate <=> Diphosphate + CMP-3-deoxy-D-manno-octulosonate (R03351, EC 2.7.7.38). Catalysed by 3-deoxy-manno-octulosonate cytidylyltransferase (CMP-KDO synthetase): kdsB (E05_10670).

## Histidine degradation, histidine => N-formiminoglutamate => glutamate (module M00045, complete in this genome)
Step 1: L-Histidine <=> Urocanate. Reaction R01168.
Step 2: Urocanate <=> 4-Imidazolone-5-propanoate. 4-Imidazolone-5-propanoate <=> Urocanate + H2O (R02914, EC 4.2.1.49). Catalysed by urocanate hydratase: E05_09410.
Step 3: 4-Imidazolone-5-propanoate <=> N-Formimino-L-glutamate. 4-Imidazolone-5-propanoate + H2O <=> N-Formimino-L-glutamate (R02288, EC 3.5.2.7). Catalysed by imidazolonepropionase: E05_09470.
Step 4: N-Formimino-L-glutamate <=> N-Formyl-L-glutamate. N-Formimino-L-glutamate + H2O <=> N-Formyl-L-glutamate + Ammonia (R02286, EC 3.5.3.13). Catalysed by formimidoylglutamate deiminase: E05_09460.
Step 5: N-Formyl-L-glutamate <=> L-Glutamate. N-Formyl-L-glutamate + H2O <=> Formate + L-Glutamate (R00525, EC 3.5.1.68). Catalysed by N-formylglutamate deformylase: E05_09480.

## Pantothenate biosynthesis, valine/L-aspartate => pantothenate (module M00119, complete in this genome)
Step 1: L-Valine <=> 3-Methyl-2-oxobutanoic acid. Reaction R01214 (E05_40200), as in step 5 of module M00019.
Step 2: 3-Methyl-2-oxobutanoic acid <=> 2-Dehydropantoate. 5,10-Methylenetetrahydrofolate + 3-Methyl-2-oxobutanoic acid + H2O <=> Tetrahydrofolate + 2-Dehydropantoate (R01226, EC 2.1.2.11). Catalysed by 3-methyl-2-oxobutanoate hydroxymethyltransferase: panB (E05_02610).
Step 3: 2-Dehydropantoate <=> (R)-Pantoate. Reaction R02472.
Step 4: New starting compound: L-Aspartate <=> beta-Alanine. L-Aspartate <=> beta-Alanine + CO2 (R00489, EC 4.1.1.11). Catalysed by aspartate 1-decarboxylase: E05_02590.
Step 5: (R)-Pantoate + beta-Alanine <=> Pantothenate. ATP + (R)-Pantoate + beta-Alanine <=> AMP + Diphosphate + Pantothenate (R02473, EC 6.3.2.1). Catalysed by pantoate--beta-alanine ligase: E05_02600.

## Biotin biosynthesis, pimeloyl-ACP/CoA => biotin (module M00123, complete in this genome)
Step 1: Pimeloyl-[acyl-carrier protein] <=> 8-Amino-7-oxononanoate. Pimeloyl-[acyl-carrier protein] + L-Alanine <=> 8-Amino-7-oxononanoate + Acyl-carrier protein + CO2 (R10124, EC 2.3.1.47). Catalysed by 8-amino-7-oxononanoate synthase: E05_08650.
Step 2: New starting compound: Pimeloyl-CoA <=> 8-Amino-7-oxononanoate. Pimeloyl-CoA + L-Alanine <=> 8-Amino-7-oxononanoate + CoA + CO2 (R03210, EC 2.3.1.47). Catalysed by 8-amino-7-oxononanoate synthase: E05_08650.
Step 3: 8-Amino-7-oxononanoate <=> 7,8-Diaminononanoate. S-Adenosyl-L-methionine + 8-Amino-7-oxononanoate <=> S-Adenosyl-4-methylthio-2-oxobutanoate + 7,8-Diaminononanoate (R03231, EC 2.6.1.62). Catalysed by adenosylmethionine---8-amino-7-oxononanoate aminotransferase: E05_08630.
Step 4: 7,8-Diaminononanoate <=> Dethiobiotin. Reaction R03182.
Step 5: Dethiobiotin <=> Biotin. Dethiobiotin + Sulfur donor + 2 S-Adenosyl-L-methionine + 2 e- + 2 H+ <=> Biotin + 2 L-Methionine + 2 5'-Deoxyadenosine (R01078, EC 2.8.1.6). Catalysed by biotin synthase: E05_08640.

## Assimilatory sulfate reduction, sulfate => H2S (module M00176, complete in this genome)
Step 1: Sulfate <=> Adenylyl sulfate. ATP + Sulfate <=> Diphosphate + Adenylyl sulfate (R00529, EC 2.7.7.4). Catalysed by sulfate adenylyltransferase subunit 1: E05_45060; sulfate adenylyltransferase subunit 2: E05_45050.
Step 2: Adenylyl sulfate <=> 3'-Phosphoadenylyl sulfate. ATP + Adenylyl sulfate <=> ADP + 3'-Phosphoadenylyl sulfate (R00509, EC 2.7.1.25). Catalysed by adenylylsulfate kinase: E05_45070.
Step 3: 3'-Phosphoadenylyl sulfate <=> Sulfite. Thioredoxin + 3'-Phosphoadenylyl sulfate <=> Thioredoxin disulfide + Sulfite + Adenosine 3',5'-bisphosphate (R02021, EC 1.8.4.8). Catalysed by phosphoadenosine phosphosulfate reductase: E05_45010.
Step 4: Sulfite <=> Hydrogen sulfide. Hydrogen sulfide + 3 NADP+ + 3 H2O <=> Sulfite + 3 NADPH + 3 H+ (R00858, EC 1.8.1.2). Catalysed by sulfite reductase (NADPH) hemoprotein beta-component: E05_45000.

## Glycine cleavage system (module M00621, complete in this genome)
Step 1: Glycine + Lipoylprotein <=> [Protein]-S8-aminomethyldihydrolipoyllysine + CO2 (R03425, EC 1.4.4.2). Catalysed by glycine cleavage system P protein (glycine dehydrogenase): E05_38840.
Step 2: [Protein]-S8-aminomethyldihydrolipoyllysine + Tetrahydrofolate <=> Dihydrolipoylprotein + 5,10-Methylenetetrahydrofolate + Ammonia (R04125, EC 2.1.2.10). Catalysed by glycine cleavage system T protein (aminomethyltransferase): E05_38860.
Step 3: Dihydrolipoylprotein <=> Lipoylprotein. Dihydrolipoylprotein + NAD+ <=> Lipoylprotein + NADH + H+ (R03815, EC 1.8.1.4). Catalysed by dihydrolipoyl dehydrogenase: E05_02360.
Step 4: From the substrate of step 2: Glycine + Tetrahydrofolate <=> Ammonia + 5,10-Methylenetetrahydrofolate. Glycine + Tetrahydrofolate + NAD+ <=> 5,10-Methylenetetrahydrofolate + Ammonia + CO2 + NADH + H+ (R01221, EC 1.4.1.27). Catalysed by glycine cleavage system P protein (glycine dehydrogenase): E05_38840; dihydrolipoyl dehydrogenase: E05_02360; glycine cleavage system T protein (aminomethyltransferase): E05_38860; glycine cleavage system H protein: E05_38850.

## Galactose degradation, Leloir pathway, galactose => alpha-D-glucose-1P (module M00632, complete in this genome)
Step 1: D-Galactose <=> alpha-D-Galactose (R10619, EC 5.1.3.3). Catalysed by aldose 1-epimerase: E05_08480.
Step 2: alpha-D-Galactose <=> alpha-D-Galactose 1-phosphate. ATP + alpha-D-Galactose <=> ADP + alpha-D-Galactose 1-phosphate (R01092, EC 2.7.1.6). Catalysed by galactokinase: E05_08490.
Step 3: alpha-D-Galactose 1-phosphate + UDP-glucose <=> UDP-alpha-D-galactose + D-Glucose 1-phosphate. UDP-glucose + alpha-D-Galactose 1-phosphate <=> D-Glucose 1-phosphate + UDP-alpha-D-galactose (R00955, EC 2.7.7.12). Catalysed by UDPglucose--hexose-1-phosphate uridylyltransferase: E05_08500.
Step 4: UDP-alpha-D-galactose <=> UDP-glucose. UDP-glucose <=> UDP-alpha-D-galactose (R00291, EC 5.1.3.2). Catalysed by UDP-glucose 4-epimerase: E05_49670.

## Leucine biosynthesis, 2-oxoisovalerate => 2-oxoisocaproate (module M00432, complete in this genome)
Step 1: 3-Methyl-2-oxobutanoic acid + Acetyl-CoA <=> alpha-Isopropylmalate. alpha-Isopropylmalate + CoA <=> Acetyl-CoA + 3-Methyl-2-oxobutanoic acid + H2O (R01213, EC 2.3.3.13). Catalysed by 2-isopropylmalate synthase: E05_01920.
Step 2: alpha-Isopropylmalate => (2R,3S)-3-Isopropylmalate. alpha-Isopropylmalate <=> 2-Isopropylmaleate + H2O (R03968, EC 4.2.1.33). Catalysed by 3-isopropylmalate/(R)-2-methylmalate dehydratase large subunit: E05_01900, gcvP (E05_05530); 3-isopropylmalate/(R)-2-methylmalate dehydratase small subunit: E05_01890. Then: (2R,3S)-3-Isopropylmalate <=> 2-Isopropylmaleate + H2O (R04001, EC 4.2.1.33). Catalysed by 3-isopropylmalate/(R)-2-methylmalate dehydratase large subunit: E05_01900, gcvP; 3-isopropylmalate/(R)-2-methylmalate dehydratase small subunit: E05_01890.
Step 3: (2R,3S)-3-Isopropylmalate <=> 4-Methyl-2-oxopentanoate. (2R,3S)-3-Isopropylmalate + NAD+ <=> (2S)-2-Isopropyl-3-oxosuccinate + NADH + H+ (R04426, EC 1.1.1.85). Catalysed by 3-isopropylmalate dehydrogenase: E05_01910. Then: 4-Methyl-2-oxopentanoate + CO2 <=> (2S)-2-Isopropyl-3-oxosuccinate (R01652). Non-enzymatic.

## Fatty acid biosynthesis, initiation (module M00082, complete in this genome)
Step 1: Acetyl-CoA <=> Malonyl-CoA. ATP + Acetyl-CoA + HCO3- <=> ADP + Orthophosphate + Malonyl-CoA (R00742, EC 6.4.1.2). Catalysed by acetyl-CoA carboxylase, biotin carboxylase subunit: accC (E05_29360); acetyl-CoA carboxylase carboxyl transferase subunit alpha: E05_03150; acetyl-CoA carboxylase carboxyl transferase subunit beta: E05_22950; acetyl-CoA carboxylase biotin carboxyl carrier protein: E05_29370.
Step 2: Malonyl-CoA <=> Malonyl-[acyl-carrier protein]. Malonyl-CoA + Acyl-carrier protein <=> CoA + Malonyl-[acyl-carrier protein] (R01626, EC 2.3.1.39). Catalysed by [acyl-carrier-protein] S-malonyltransferase: E05_36790.
Step 3: From the substrate of step 1: Acetyl-CoA <=> Acetyl-[acyl-carrier protein]. Reaction R01624.
Step 4: Acetyl-[acyl-carrier protein] + Malonyl-[acyl-carrier protein] <=> Acetoacetyl-[acp]. Reaction R04355 (E05_22800, fabF, fabF3), as in step 1 of module M00083.
Alternative to steps 3-4: Acetyl-CoA + Malonyl-[acyl-carrier protein] <=> Acetoacetyl-[acp]. Acetyl-CoA + Malonyl-[acyl-carrier protein] <=> Acetoacetyl-[acp] + CoA + CO2 (R10707, EC 2.3.1.180). Catalysed by 3-oxoacyl-[acyl-carrier-protein] synthase III: E05_36800.

## Lipoic acid biosynthesis, plants and bacteria, octanoyl-ACP => dihydrolipoyl-E2/H (module M00881, complete in this genome)
Step 1: Octanoyl-[acp] <=> [Lipoyl-carrier protein E2]-N6-octanoyl-L-lysine. Octanoyl-[acp] + Lipoyl-carrier protein E2 <=> [Lipoyl-carrier protein E2]-N6-octanoyl-L-lysine + Acyl-carrier protein (R12427, EC 2.3.1.181). Catalysed by lipoyl(octanoyl) transferase: E05_07530.
Step 2: [Lipoyl-carrier protein E2]-N6-octanoyl-L-lysine <=> Enzyme N6-(dihydrolipoyl)lysine. [Lipoyl-carrier protein E2]-N6-octanoyl-L-lysine + [Fe-S] cluster scaffold protein carrying a [4Fe-4S]2+ cluster + 2 S-Adenosyl-L-methionine + 2 Reduced [2Fe-2S] ferredoxin + 8 H+ <=> Enzyme N6-(dihydrolipoyl)lysine + [Fe-S] cluster scaffold protein + 2 Hydrogen sulfide + 4 Fe2+ + 2 L-Methionine + 2 5'-Deoxyadenosine + 2 Oxidized [2Fe-2S] ferredoxin (R12423, EC 2.8.1.8). Catalysed by lipoyl synthase: E05_07520.
Step 3: From the substrate of step 1: Octanoyl-[acp] <=> [Glycine cleavage system H]-N6-octanoyl-L-lysine. Octanoyl-[acp] + Glycine cleavage system H <=> [Glycine cleavage system H]-N6-octanoyl-L-lysine + Acyl-carrier protein (R12428, EC 2.3.1.181). Catalysed by lipoyl(octanoyl) transferase: E05_07530.
Step 4: [Glycine cleavage system H]-N6-octanoyl-L-lysine <=> Dihydrolipoylprotein. [Glycine cleavage system H]-N6-octanoyl-L-lysine + [Fe-S] cluster scaffold protein carrying a [4Fe-4S]2+ cluster + 2 S-Adenosyl-L-methionine + 2 Reduced [2Fe-2S] ferredoxin + 8 H+ <=> Dihydrolipoylprotein + [Fe-S] cluster scaffold protein + 2 Hydrogen sulfide + 4 Fe2+ + 2 L-Methionine + 2 5'-Deoxyadenosine + 2 Oxidized [2Fe-2S] ferredoxin (R12424, EC 2.8.1.8). Catalysed by lipoyl synthase: E05_07520.

## Thiamine salvage pathway, HMP/HET => TMP (module M00899, complete in this genome)
Step 1: 5-(2-Hydroxyethyl)-4-methylthiazole <=> 4-Methyl-5-(2-phosphooxyethyl)thiazole. ATP + 5-(2-Hydroxyethyl)-4-methylthiazole <=> ADP + 4-Methyl-5-(2-phosphooxyethyl)thiazole (R04448, EC 2.7.1.50). Catalysed by hydroxyethylthiazole kinase: E05_03290.
